# Cardiolipin Biosynthesis CL(i-13:0/i-18:0/i-17:0/i-21:0) (SMP0059065, PW060002)

Organism: Homo sapiens
Category: Disease

## Summary
Cardiolipin (CL) is an important component of the inner mitochondrial membrane where it constitutes about 20% of the total lipid composition. It is essential for the optimal function of numerous enzymes that are involved in mitochondrial energy metabolism. (Wikipedia) Cardiolipin biosynthesis occurs mainly in the mitochondria, but there also exists an alternative synthesis route for CDP-diacylglycerol that takes place in the endoplasmic reticulum. This second route may supplement this pathway. All membrane-localized enzymes are coloured dark green in the image. First, dihydroxyacetone phosphate (or glycerone phosphate) from glycolysis is used by the cytosolic enzyme glycerol-3-phosphate dehydrogenase [NAD(+)] to synthesize sn-glycerol 3-phosphate. Second, the mitochondrial outer membrane enzyme glycerol-3-phosphate acyltransferase esterifies an acyl-group to the sn-1 position of sn-glycerol 3-phosphate to form 1-acyl-sn-glycerol 3-phosphate (lysophosphatidic acid or LPA). Third, the enzyme 1-acyl-sn-glycerol-3-phosphate acyltransferase converts LPA into phosphatidic acid (PA or 1,2-diacyl-sn-glycerol 3-phosphate) by esterifying an acyl-group to the sn-2 position of the glycerol backbone. PA is then transferred to the inner mitochondrial membrane to continue cardiolipin synthesis. Fourth, magnesium-dependent phosphatidate cytidylyltransferase catalyzes the conversion of PA into CDP-diacylglycerol. Fifth, CDP-diacylglycerol--glycerol-3-phosphate 3-phosphatidyltransferase synthesizes phosphatidylglycerophosphate (PGP). Sixth, phosphatidylglycerophosphatase and protein-tyrosine phosphatase dephosphorylates PGP to form phosphatidylglycerol (PG). Last, cardiolipin synthase catalyzes the synthesis of cardiolipin by transferring a phosphatidyl group from a second CDP-diacylglycerol to PG. It requires a divalent metal cation cofactor. Newly synthesized cardiolipins undergo remodeling, a process carried out by the enzyme tafazzin. A mutated tafazzin gene disrupts this post-synthetic remodeling and causes Barth syndrome (BTHS), an X-linked human disease (PMID: 16973164). BTHS patients seem to lack acyl specificity and consequently, many potential cardiolipin species can exist (PMID: 16226238).

## Reactions
1. NADH + Dihydroxyacetone phosphate + Hydrogen Ion => NAD + Glycerol 3-phosphate; catalyst: Glycerol-3-phosphate dehydrogenase [NAD(+)], cytoplasmic (GPD1)
2. Isotridecanoyl-CoA + Glycerol 3-phosphate => Coenzyme A + LPA(i-13:0/0:0); catalyst: Glycerol-3-phosphate acyltransferase 1, mitochondrial (GPAM)
3. LPA(i-13:0/0:0) + Isooctadecanoyl-CoA => Coenzyme A + PA(i-13:0/i-18:0); catalyst: 1-acyl-sn-glycerol-3-phosphate acyltransferase epsilon (AGPAT5)
4. Cytidine triphosphate + PA(i-13:0/i-18:0) => CDP-DG(i-13:0/i-18:0) + Pyrophosphate; catalyst: Phosphatidate cytidylyltransferase 2 (CDS2); EC 2.7.7.41
5. CDP-DG(i-13:0/i-18:0) + Glycerol 3-phosphate => Cytidine monophosphate + PGP(i-13:0/i-18:0); catalyst: CDP-diacylglycerol--glycerol-3-phosphate 3-phosphatidyltransferase, mitochondrial (PGS1); EC 2.7.8.5
6. PGP(i-13:0/i-18:0) + Water => PG(i-13:0/i-18:0) + Phosphate; catalyst: Phosphatidylglycerophosphatase and protein-tyrosine phosphatase 1 (PTPMT1)
7. PG(i-13:0/i-18:0) + CDP-DG(i-17:0/i-21:0) => Cytidine monophosphate + CL(i-13:0/i-18:0/i-17:0/i-21:0); catalyst: Cardiolipin synthase (CRLS1)

## Linked pathways
Glycolysis via Dihydroxyacetone phosphate

## Proteins
Phosphatidate cytidylyltransferase 2 (CDS2, O95674); Cardiolipin synthase (CRLS1, Q9UJA2); CDP-diacylglycerol--glycerol-3-phosphate 3-phosphatidyltransferase, mitochondrial (PGS1, Q32NB8); Glycerol-3-phosphate acyltransferase 1, mitochondrial (GPAM, Q9HCL2); Glycerol-3-phosphate dehydrogenase [NAD(+)], cytoplasmic (GPD1, P21695); Phosphatidylglycerophosphatase and protein-tyrosine phosphatase 1 (PTPMT1, Q8WUK0); 1-acyl-sn-glycerol-3-phosphate acyltransferase epsilon (AGPAT5, Q9NUQ2)

## Metabolites
CDP-DG(i-13:0/i-18:0); CDP-DG(i-17:0/i-21:0); CL(i-13:0/i-18:0/i-17:0/i-21:0); Coenzyme A; Cytidine monophosphate; Cytidine triphosphate; Dihydroxyacetone phosphate; Glycerol 3-phosphate; Hydrogen Ion; Isooctadecanoyl-CoA; Isotridecanoyl-CoA; LPA(i-13:0/0:0); NAD; NADH; PA(i-13:0/i-18:0); PG(i-13:0/i-18:0); PGP(i-13:0/i-18:0); Phosphate; Pyrophosphate; Water

## References
PMID 16678169, PMID 21173190, PMID 22409430, PMID 18238778, PMID 16460752, PMID 24549054, PMID 7772607, PMID 14702039, PMID 17974005